One subsystem of AGORA2 Escherichia coli 2860050, a genome-scale metabolic model of Escherichia coli 2860050, version 2.01: 28 reactions and 17 genes.

1. oxidoreductase, EC 1.14.13.-
   2-Octaprenyl-3-methyl-6-methoxy-1,4-benzoquinone + NADPH + O2 => H2O + NADP+ + 2-Octaprenyl-3-methyl-5-hydroxy-6-methoxy-1,4-benzoquinone  (cytosol)
   Genes: 1116021.3.617_16.peg

2. 3-demethylubiquinone-9 3-o-methyltransferase, EC 2.1.1.64
   S-Adenosyl-L-methionine + 2-Octaprenyl-3-methyl-5-hydroxy-6-methoxy-1,4-benzoquinone <=> S-Adenosyl-L-homocysteine + Ubiquinone-8  (cytosol)
   Genes: 1116021.3.2508_11.peg or 1116021.3.2508_11.peg

3. S-adenosylmethione,2-demthylmenaquinone methyltransferase (menaquinone 7)
   S-Adenosyl-L-homocysteine + Menaquinol 7 + NADP+ => 2-Demethylmenaquinone 7 + S-Adenosyl-L-methionine + NADPH  (cytosol)

4. 1,4-dihydroxy-2-naphthoate polyprenyltransferase, EC 2.5.1.74
   2-Demethylmenaquinone 7 + CO2 + NADH + Diphosphate => 1,4-Dihydroxy-2-naphthoate + all-trans-Heptaprenyl diphosphate + NAD+  (cytosol)

5. 1,4-dihydroxy-2-naphthoate octaprenyltransferase
   1,4-Dihydroxy-2-naphthoate + all-trans-Octaprenyl diphosphate => 2-Demethylmenaquinone 8 + CO2 + H+ + Diphosphate  (cytosol)
   Genes: 1116021.3.4352.peg

6. S-adenosylmethione:2-demthylmenaquinone methyltransferase (menaquinone 8)
   2-Demethylmenaquinone 8 + S-Adenosyl-L-methionine <=> S-Adenosyl-L-homocysteine + H+ + Menaquinone 8  (cytosol)
   Genes: 1116021.3.4247.peg

7. 1,4-dihydroxy-2-naphthoate octaprenyltransferase, EC 2.5.1.74
   1,4-Dihydroxy-2-naphthoate + H+ + all-trans-Octaprenyl diphosphate => 2-Demethylmenaquinol 8 + CO2 + Diphosphate  (cytosol)

8. S-adenosylmethione:2-demthylmenaquinole methyltransferase (menaquinone 8), EC 2.1.1.163
   2-Demethylmenaquinol 8 + S-Adenosyl-L-methionine => S-Adenosyl-L-homocysteine + H+ + Menaquinol 8  (cytosol)

9. 3-Dimethylubiquinonol 3-methyltransferase, EC 2.1.1.64
   2-Octaprenyl-3-methyl-5-hydroxy-6-methoxy-1,4-benzoquinol + S-Adenosyl-L-methionine => S-Adenosyl-L-homocysteine + H+ + Ubiquinol-8  (cytosol)

10. 2-octaprenyl-6-hydroxyphenol methylase, EC 2.1.1.222, 2.1.1.64
   2-Octaprenyl-6-hydroxyphenol + S-Adenosyl-L-methionine => 2-Octaprenyl-6-methoxyphenol + S-Adenosyl-L-homocysteine + H+  (cytosol)
   Genes: 1116021.3.2508_11.peg or 1116021.3.2508_11.peg

11. 2-octaprenyl-6-methoxyphenol hydroxylase, EC 1.14.13.-
   2-Octaprenyl-6-methoxyphenol + O2 => 2-Octaprenyl-6-methoxy-1,4-benzoquinone + H2O  (cytosol)
   Genes: 1116021.3.3220.peg

12. 2-octaprenyl-6-methoxyphenol hydroxylase (anaerobic), EC 1.14.13.-
   2-Octaprenyl-6-methoxyphenol + 2 ATP + 3 H2O + NAD+ => 2-Octaprenyl-6-methoxy-1,4-benzoquinol + 2 ADP + 3 H+ + NADH + 2 phosphate  (cytosol)

13. 2-Octaprenyl-6-methoxy-benzoquinol methylase, EC 2.1.1.201
   2-Octaprenyl-6-methoxy-1,4-benzoquinol + S-Adenosyl-L-methionine => 2-Octaprenyl-3-methyl-6-methoxy- 1,4-benzoquinol + S-Adenosyl-L-homocysteine + H+  (cytosol)

14. 2-Octaprenyl-3-methyl-6-methoxy-1,4-benzoquinol hydroxylase (anaerobic), EC 1.14.13.-
   2-Octaprenyl-3-methyl-6-methoxy- 1,4-benzoquinol + 2 ATP + 3 H2O + NAD+ => 2-Octaprenyl-3-methyl-5-hydroxy-6-methoxy-1,4-benzoquinol + 2 ADP + 3 H+ + NADH + 2 phosphate  (cytosol)

15. Chorismate pyruvate lyase, EC 4.1.3.40
   chorismate => 4-hydroxybenzoate + Pyruvate  (cytosol)
   Genes: 1116021.3.4461_1.peg

16. Hydroxybenzoate octaprenyltransferase, EC 2.5.1.39
   4-hydroxybenzoate + all-trans-Octaprenyl diphosphate => 3-Octaprenyl-4-hydroxybenzoate + Diphosphate  (cytosol)
   Genes: 1116021.3.4462_4.peg

17. Octaprenyl-hydroxybenzoate decarboxylase, EC 4.1.1.-
   3-Octaprenyl-4-hydroxybenzoate + H+ => 2-Octaprenylphenol + CO2  (cytosol)
   Genes: 1116021.3.4255_6.peg

18. R04987, EC 1.14.13.-
   2-Octaprenylphenol + H+ + NADPH + O2 => 2-Octaprenyl-6-hydroxyphenol + H2O + NADP+  (cytosol)
   Genes: 1116021.3.3219.peg

19. 2-Octaprenylphenol hydroxylase (anaerobic)
   2-Octaprenylphenol + 2 ATP + 3 H2O + NAD+ => 2-Octaprenyl-6-hydroxyphenol + 2 ADP + 3 H+ + NADH + 2 phosphate  (cytosol)

20. 2 succinyl 6 hydroxy 2 4 cyclohexadiene 1 carboxylate synthase, EC 4.2.99.20, 2.2.1.9
   2-Oxoglutarate + H+ + Isochorismate <=> 2-Succinyl-6-hydroxy-2,4-cyclohexadiene-1-carboxylate + CO2 + Pyruvate  (cytosol)

21. O-succinylbenzoate-CoA synthase, EC 4.2.1.-
   2-Succinyl-6-hydroxy-2,4-cyclohexadiene-1-carboxylate => H2O + o-Succinylbenzoate  (cytosol)
   Genes: 1116021.3.2536.peg

22. o-succinylbenzoate-CoA ligase, EC 6.2.1.26
   ATP + CoA + o-Succinylbenzoate => AMP + Diphosphate + O-Succinylbenzoyl-CoA  (cytosol)
   Genes: 1116021.3.2535.peg

23. 1,4-dihydroxy-2-naphthoyl-CoA synthase
   H+ + O-Succinylbenzoyl-CoA => 1,4-Dihydroxy-2-naphthoyl-CoA + H2O  (cytosol)
   Genes: EC2860050_RS12815

24. 1,4-dihydroxy-2-naphthoyl-CoA hydrolase
   1,4-Dihydroxy-2-naphthoyl-CoA + H2O => CoA + 1,4-Dihydroxy-2-naphthoate + H+  (cytosol)
   Genes: 1116021.3.1935.peg

25. naphthoate synthase, EC 4.1.3.36
   O-Succinylbenzoyl-CoA => CoA + 1,4-Dihydroxy-2-naphthoate  (cytosol)
   Genes: 1116021.3.2537.peg

26. isochorismate synthase, EC 5.4.99.6
   chorismate <=> Isochorismate  (cytosol)
   Genes: 1116021.3.2540.peg

27. 2-succinyl-5-enolpyruvyl-6-hydroxy-3-cyclohexene-1-carboxylic-acid synthase, EC 2.2.1.9
   2-Oxoglutarate + H+ + Isochorismate => 2-Succinyl-5-enolpyruvyl-6-hydroxy-3-cyclohexene-1-carboxylate + CO2  (cytosol)
   Genes: 1116021.3.2539.peg

28. 2-succinyl-6-hydroxy-2,4-cyclohexadiene-1-carboxylate synthase, EC 4.2.99.20
   2-Succinyl-5-enolpyruvyl-6-hydroxy-3-cyclohexene-1-carboxylate => 2-Succinyl-6-hydroxy-2,4-cyclohexadiene-1-carboxylate + Pyruvate  (cytosol)
   Genes: 1116021.3.2538.peg

Subsystem: Ubiquinone and other terpenoid-quinone biosynthesis